One subsystem of Achromobacter xylosoxidans GCA_036527295.1 (cristalzucsd/Achromobacter_xylosoxidans), a genome-scale metabolic model of Achromobacter xylosoxidans: 6 reactions and 8 genes.
The model file names no subsystems; reactions are grouped by the subsystem or pathway that their identifiers have in BiGG, VMH, KEGG or MetaCyc, so a group may be only a fragment of its pathway.

- Dihydroxyacetone phosphate → Phosphate + Methylglyoxal in the cytoplasm. Methylglyoxal synthase (EC 4.2.3.3), encoded by G_MEE9940587__46__1 [MEE9940587.1]. Rhea 17939, 17938; KEGG R01016; MetaNetX MNXR101551.
- Reduced glutathione + Methylglyoxal → (R)-S-Lactoylglutathione in the cytoplasm. Lactoylglutathione lyase (EC 4.4.1.5), encoded by G_MEE9938035__46__1 [MEE9938035.1]. Rhea 19071, 19072; KEGG R02530; MetaNetX MNXR100355.
- (R)-S-Lactoylglutathione + H2O → H+ + Reduced glutathione + D-Lactate in the cytoplasm. Hydroxyacylglutathione hydrolase (EC 3.1.2.6), encoded by G_MEE9937887__46__1 [MEE9937887.1]. Rhea 25246, 25247; KEGG R01736; MetaNetX MNXR100353.
- H+ + Methylglyoxal + NADPH → NADP+ + Acetol cytosol in the cytoplasm. Aldose reductase (methylglyoxal) (EC 1.1.1.-), encoded by G_MEE9941882__46__1 [MEE9941882.1] or G_MEE9939113__46__1 [MEE9939113.1] or G_MEE9941477__46__1 [MEE9941477.1]. Rhea 27986, 27988; KEGG R02528; MetaNetX MNXR95788.
- H+ + Methylglyoxal + NADH → NAD+ + D-Lactaldehyde in the cytoplasm. D-Lactaldehyde:NAD+ 1-oxidoreductase (EC 1.1.1.79, 1.1.1.78), encoded by G_MEE9941060__46__1 [MEE9941060.1]. Rhea 24531, 24529; KEGG R02527; MetaNetX MNXR101008.
- H+ + Methylglyoxal + NADH → NAD+ + Acetol cytosol in the cytoplasm. Aldose reductase (methylglyoxal) (nadh), encoded by G_MEE9941681__46__1 [MEE9941681.1].

Genes: G_MEE9938035__46__1, G_MEE9937887__46__1, G_MEE9941882__46__1, G_MEE9939113__46__1, G_MEE9941477__46__1, G_MEE9941060__46__1, G_MEE9940587__46__1, G_MEE9941681__46__1

Subsystem: Methylglyoxal Metabolism